One subsystem of AGORA2 Escherichia coli 2846750, a genome-scale metabolic model of Escherichia coli 2846750, version 2.01: 4 reactions and 10 genes.

- NAD+ + All-trans-Retinol <=> H+ + NADH + All-trans-Retinal in the cytosol. Retinol Dehydrogenase (All-Trans) (EC 1.1.1.1, 1.1.1.105), encoded by EC2846750_RS06100 or EC2846750_RS23625 or WP_000737356.1 or WP_032268006.1 or EC2846750_RS07120 or EC2846750_RS19455.
- All-trans-Retinol <=> 11-cis-retinol in the cytosol. Retinol Isomerase (11-Cis) (EC 5.2.1.7), encoded by WP_001216325.1.
- Palmitoyl-CoA (n-C16:0CoA) + 11-cis-retinol <=> 11-Cis-Retinyl-Palmitate + CoA in the cytosol. Long-Chain-Alcohol O-Fatty-Acyltransferase (EC 2.3.1.75, 2.3.1.76, 2.3.1.135), encoded by WP_001526089.1 or EC2846750_RS12190 or WP_000582970.1.
- Acyl coenzyme A + All-trans-Retinol <=> Retinyl Ester + CoA + H+ in the cytosol. Acyl-CoA:retinol O-acyltransferase, encoded by EC2846750_RS12190 or WP_001526089.1 or WP_000582970.1.

Subsystem: Vitamin A metabolism